Organism: Megasphaera elsdenii DSM 20460
Category: Metabolite Pathway / Metabolic
Propagated by homology from SMP0653278

Summary:
The metabolism of 1-Acyl-sn-glycero-3-phosphoethanolamine compounds represents a tightly coordinated sequence of biosynthetic and degradative processes that connect lipid metabolism with central carbon pathways such as glycolysis. The pathway typically begins with the formation of glycerol 3-phosphate, generated through the NADPH-dependent reduction of dihydroxyacetone phosphate (DHAP) by glycerol-3-phosphate dehydrogenase, linking the lipid pathway to glycolytic intermediates. This glycerol 3-phosphate then serves as a foundational scaffold for phospholipid biosynthesis. In the first acylation step, glycerol-3-phosphate acyltransferase transfers an acyl group from a corresponding acyl-CoA (such as lauroyl-, myristoyl-, or palmitoyl-CoA) to the sn-1 position, producing a lysophosphatidic acid (LysoPA) species. A second acyl chain, typically unsaturated, is added at the sn-2 position by 1-acylglycerol-3-phosphate O-acyltransferase, forming a fully acylated phosphatidic acid (PA). This PA is then activated by CDP-diglyceride synthetase using cytidine triphosphate (CTP) to yield CDP-diacylglycerol (CDP-DG), a key intermediate in the biosynthesis of phospholipids. Through the action of phosphatidylserine synthase, L-serine is incorporated to form phosphatidylserine (PS), which is subsequently decarboxylated by phosphatidylserine decarboxylase to produce phosphatidylethanolamine (PE). This PE can then undergo N-acylation of its ethanolamine headgroup, catalyzed by phospholipase A1, which transfers an additional acyl group (often saturated) from an acyl-CoA to form 1-Acyl-sn-glycero-3-phosphoethanolamine (N-acyl-PE). At this point, the N-acyl-PE molecule may function as a membrane-associated signaling or structural lipid. However, it can also be routed back into central metabolism. Glycerophosphoryl diester phosphodiesterase hydrolyzes the compound to yield 1-acyl-sn-glycerol 3-phosphate, ethanolamine, and a proton. The liberated ethanolamine is further catabolized by ethanolamine ammonia-lyase, which converts it into acetaldehyde and ammonia. Acetaldehyde is then oxidized by acetaldehyde dehydrogenase in the presence of NAD⁺ and Coenzyme A to form acetyl-CoA, a core metabolic intermediate that feeds directly into the TCA cycle or glycolysis via the acetyl-CoA.

Pathway: 1-Acyl-sn-glycero-3-phosphoethanolamine (N-C14:0) metabolism (SMP0688347)